L-Carnitine Degradation I (SMP0470789)

Organism: Alloprevotella tannerae ATCC 51259
Category: Metabolite Pathway / Metabolic
Propagated by homology from SMP0002051

Description:
L-Carnitine can stimulate anaerobic growth of E.coli when exogenous electron acceptors (i.e. nitrate, etc.) are absent. During anaerobic growth, E.coli can reduce L-carnitine to γ-butyrobetaine by CoA-linked intermediates when carbon and nitrogen are present in the system. Therefore, L-carnitine may act as external electron acceptor for anaerobic growth as well as generation of an osmoprotectant for cell.